Methionine Metabolism in Escherichia coli str. K-12 substr. MG1655
Subsystem of m9-EX_glc__D_e:10.0-EX_ade_e:8.33Context_Model (extrevaro/e-merlin), a genome-scale metabolic model of Escherichia coli str. K-12 substr. MG1655. It holds 8 reactions and 10 genes.
The model file names no subsystems; reactions are grouped by the subsystem or pathway that their identifiers have in BiGG, VMH, KEGG or MetaCyc, so a group may be only a fragment of its pathway.

1. S-adenosylhomocysteine nucleosidase (AHCYSNS), EC 3.2.2.9
   S-Adenosyl-L-homocysteine + H2O -> Adenine + S-Ribosyl-L-homocysteine  (cytosol)
   Genes: mtn

2. S-ribosylhomocysteine cleavage enzyme (RHCCE), EC 4.4.1.21
   S-Ribosyl-L-homocysteine -> 4,5-dihydroxy-2,3-pentanedione + L-Homocysteine  (cytosol)
   Genes: luxS

3. 4,5-dihydroxy-2,3-pentanedione cyclization (spontaneous) (DHPTDCs2)
   4,5-dihydroxy-2,3-pentanedione -> (2R,4S)-2-methyl-2,4-dihydroxydihydrofuran-3-one  (cytosol)
   Genes: none (spontaneous)

4. (2R,4S)-2-methyl-2,3,3,4-tetrahydroxytetrahydrofuran synthesis (spontaneous) (MTHTHFSs)
   H2O + (2R,4S)-2-methyl-2,4-dihydroxydihydrofuran-3-one -> (2R,4S)-2-methyl-2,3,3,4-tetrahydroxytetrahydrofuran  (cytosol)
   Genes: none (spontaneous)

5. Methionine synthase (METS), EC 2.1.1.13
   5-Methyltetrahydrofolate + L-Homocysteine -> H+ + L-Methionine + 5,6,7,8-Tetrahydrofolate  (cytosol)
   Genes: metE or metH

6. Methionine adenosyltransferase (METAT), EC 2.5.1.6
   ATP C10H12N5O13P3 + H2O + L-Methionine -> S-Adenosyl-L-methionine + Phosphate + Diphosphate  (cytosol)
   Genes: metK

7. Homoserine O-succinyltransferase (HSST), EC 2.3.1.46
   L-Homoserine + Succinyl-CoA -> Coenzyme A + O-Succinyl-L-homoserine  (cytosol)
   Genes: metA

8. L-methionine-S-oxide reductase (METSOXR1), EC 1.8.4.13, 1.8.4.14
   L-Methionine Sulfoxide + Reduced thioredoxin -> H2O + L-Methionine + Oxidized thioredoxin  (cytosol)
   Genes: (trxC and bisC) or (trxC and msrA) or (bisC and trxA) or (trxA and msrA)